Nucleotide sugar metabolism in Escherichia coli KTE237
Subsystem of AGORA2 Escherichia coli KTE237, a genome-scale metabolic model of Escherichia coli KTE237, version 2.01. It holds 6 reactions and 14 genes.

1. GTP:alpha-D-glucose-1-phosphate guanylyltransferase
   D-Glucose 1-phosphate + GTP + H+ -> GDP-glucose + Diphosphate  (cytosol)
   Genes: A199_RS07030 or WP_000030749.1 or A199_RS18655 or WP_000011612.1

2. CDP-3,6-dideoxy-D-glucose 2-epimerase
   CDP-3,6-dideoxy-D-glucose <-> CDP-3,6-dideoxy-D-mannose  (cytosol)
   Genes: WP_001551962.1 or A199_RS02585

3. ADP:glucose-1-phosphate adenylyltransferase
   ADP + D-Glucose 1-phosphate + H+ <-> ADP alpha-D-glucoside(2-) + phosphate  (cytosol)
   Genes: WP_001551550.1

4. Glucose-1-Phosphate Thymidylyltransferase, EC 2.7.7.24
   dTTP + D-Glucose 1-phosphate + H+ -> dTDP-glucose(2-) + Diphosphate  (cytosol)
   Genes: A199_RS02570 or A199_RS0124785 or WP_000676062.1
   MetaNetX MNXR69063

5. DTDPglucose 4, 6-Dehydratase, EC 4.2.1.46
   dTDP-glucose(2-) -> dTDP-4-dehydro-6-deoxy-alpha-D-glucose(2-) + H2O  (cytosol)
   Genes: A199_RS02575 or WP_001551965.1
   MetaNetX MNXR5009

6. ATP:D-ribose-5-phosphate 1-phosphotransferase
   ATP + alpha-D-Ribose 5-phosphate <-> ADP + H+ + D-Ribose 1,5-bisphosphate  (cytosol)
   Genes: A199_RS16830 or WP_000068076.1